A KEGG organism pathway
Organism: Acinetobacter radioresistens (Prokaryotes > Bacteria > other Gammaproteobacteria > Acinetobacter)
Projected from a reference pathway through KEGG orthologs, so not all of it need apply to this organism.
Only part of this genome's gene assignments is listed here. (part 1 of 7)

Reaction sequence 1:
(1) Acetyl-[acyl-carrier protein] + Malonyl-[acyl-carrier protein] <=> Acetoacetyl-[acp]. Acetyl-[acyl-carrier protein] + Malonyl-[acyl-carrier protein] <=> Acetoacetyl-[acp] + CO2 + Acyl-carrier protein (R04355, EC 2.3.1.41). Catalysed by 3-oxoacyl-[acyl-carrier-protein] synthase I: DOM24_11250.
(2) Acetoacetyl-[acp] <=> (3R)-3-Hydroxybutanoyl-[acyl-carrier protein]. (3R)-3-Hydroxybutanoyl-[acyl-carrier protein] + NADP+ <=> Acetoacetyl-[acp] + NADPH + H+ (R04533, EC 1.1.1.100). Catalysed by 3-oxoacyl-[acyl-carrier protein] reductase: DOM24_03940, DOM24_07800, DOM24_10130, DOM24_11280.
(3) (3R)-3-Hydroxybutanoyl-[acyl-carrier protein] <=> But-2-enoyl-[acyl-carrier protein]. (3R)-3-Hydroxybutanoyl-[acyl-carrier protein] <=> But-2-enoyl-[acyl-carrier protein] + H2O (R04428, EC 4.2.1.59). Catalysed by 3-hydroxyacyl-[acyl-carrier-protein] dehydratase: fabZ (DOM24_05715).
(4) But-2-enoyl-[acyl-carrier protein] <=> Butyryl-[acp]. Butyryl-[acp] + NAD+ <=> But-2-enoyl-[acyl-carrier protein] + NADH + H+ (R04429, EC 1.3.1.9). Catalysed by enoyl-[acyl-carrier protein] reductase I: DOM24_02275. Alternatively: Butyryl-[acp] + NADP+ <=> But-2-enoyl-[acyl-carrier protein] + NADPH + H+ (R04430, EC 1.3.1.10). Catalysed by enoyl-[acyl-carrier protein] reductase I: DOM24_02275.
(5) Butyryl-[acp] + Malonyl-[acyl-carrier protein] <=> 3-Oxohexanoyl-[acp]. Butyryl-[acp] + Malonyl-[acyl-carrier protein] <=> 3-Oxohexanoyl-[acp] + CO2 + Acyl-carrier protein (R04952, EC 2.3.1.41). Catalysed by 3-oxoacyl-[acyl-carrier-protein] synthase I: DOM24_11250.
(6) 3-Oxohexanoyl-[acp] <=> (3R)-3-Hydroxyhexanoyl-[acyl-carrier protein]. (3R)-3-Hydroxyhexanoyl-[acyl-carrier protein] + NADP+ <=> 3-Oxohexanoyl-[acp] + NADPH + H+ (R04953, EC 1.1.1.100). Catalysed by 3-oxoacyl-[acyl-carrier protein] reductase: DOM24_03940, DOM24_07800, DOM24_10130, DOM24_11280.
(7) (3R)-3-Hydroxyhexanoyl-[acyl-carrier protein] <=> trans-Hex-2-enoyl-[acp]. (3R)-3-Hydroxyhexanoyl-[acyl-carrier protein] <=> trans-Hex-2-enoyl-[acp] + H2O (R04954, EC 4.2.1.59). Catalysed by 3-hydroxyacyl-[acyl-carrier-protein] dehydratase: fabZ.
(8) trans-Hex-2-enoyl-[acp] <=> Hexanoyl-[acp]. Hexanoyl-[acp] + NAD+ <=> trans-Hex-2-enoyl-[acp] + NADH + H+ (R04955, EC 1.3.1.9). Catalysed by enoyl-[acyl-carrier protein] reductase I: DOM24_02275. Alternatively: Hexanoyl-[acp] + NADP+ <=> trans-Hex-2-enoyl-[acp] + NADPH + H+ (R04956, EC 1.3.1.10). Catalysed by enoyl-[acyl-carrier protein] reductase I: DOM24_02275.
(9) Hexanoyl-[acp] + Malonyl-[acyl-carrier protein] <=> 3-Oxooctanoyl-[acp]. Hexanoyl-[acp] + Malonyl-[acyl-carrier protein] <=> 3-Oxooctanoyl-[acp] + CO2 + Acyl-carrier protein (R04957, EC 2.3.1.41). Catalysed by 3-oxoacyl-[acyl-carrier-protein] synthase I: DOM24_11250.
(10) 3-Oxooctanoyl-[acp] <=> (3R)-3-Hydroxyoctanoyl-[acyl-carrier protein]. (3R)-3-Hydroxyoctanoyl-[acyl-carrier protein] + NADP+ <=> 3-Oxooctanoyl-[acp] + NADPH + H+ (R04536, EC 1.1.1.100). Catalysed by 3-oxoacyl-[acyl-carrier protein] reductase: DOM24_03940, DOM24_07800, DOM24_10130, DOM24_11280.
(11) (3R)-3-Hydroxyoctanoyl-[acyl-carrier protein] <=> trans-Oct-2-enoyl-[acp]. (3R)-3-Hydroxyoctanoyl-[acyl-carrier protein] <=> trans-Oct-2-enoyl-[acp] + H2O (R04537, EC 4.2.1.59). Catalysed by 3-hydroxyacyl-[acyl-carrier-protein] dehydratase: fabZ.
(12) trans-Oct-2-enoyl-[acp] <=> Octanoyl-[acp]. Octanoyl-[acp] + NAD+ <=> trans-Oct-2-enoyl-[acp] + NADH + H+ (R04958, EC 1.3.1.9). Catalysed by enoyl-[acyl-carrier protein] reductase I: DOM24_02275. Alternatively: Octanoyl-[acp] + NADP+ <=> trans-Oct-2-enoyl-[acp] + NADPH + H+ (R04959, EC 1.3.1.10). Catalysed by enoyl-[acyl-carrier protein] reductase I: DOM24_02275.
(13) Octanoyl-[acp] + Malonyl-[acyl-carrier protein] <=> 3-Oxodecanoyl-[acp]. Octanoyl-[acp] + Malonyl-[acyl-carrier protein] <=> 3-Oxodecanoyl-[acp] + CO2 + Acyl-carrier protein (R04960, EC 2.3.1.41). Catalysed by 3-oxoacyl-[acyl-carrier-protein] synthase I: DOM24_11250.
(14) 3-Oxodecanoyl-[acp] <=> (3R)-3-Hydroxydecanoyl-[acyl-carrier protein]. (3R)-3-Hydroxydecanoyl-[acyl-carrier protein] + NADP+ <=> 3-Oxodecanoyl-[acp] + NADPH (R04534, EC 1.1.1.100). Catalysed by 3-oxoacyl-[acyl-carrier protein] reductase: DOM24_03940, DOM24_07800, DOM24_10130, DOM24_11280.
(15) (3R)-3-Hydroxydecanoyl-[acyl-carrier protein] <=> trans-Dec-2-enoyl-[acp]. (3R)-3-Hydroxydecanoyl-[acyl-carrier protein] <=> trans-Dec-2-enoyl-[acp] + H2O (R04535, EC 4.2.1.59). Catalysed by 3-hydroxyacyl-[acyl-carrier-protein] dehydratase: fabZ.
(16) trans-Dec-2-enoyl-[acp] <=> Decanoyl-[acp]. Decanoyl-[acp] + NAD+ <=> trans-Dec-2-enoyl-[acp] + NADH + H+ (R04961, EC 1.3.1.9). Catalysed by enoyl-[acyl-carrier protein] reductase I: DOM24_02275. Alternatively: Decanoyl-[acp] + NADP+ <=> trans-Dec-2-enoyl-[acp] + NADPH + H+ (R04962, EC 1.3.1.10). Catalysed by enoyl-[acyl-carrier protein] reductase I: DOM24_02275.
(17) Decanoyl-[acp] + Malonyl-[acyl-carrier protein] <=> 3-Oxododecanoyl-[acp]. Decanoyl-[acp] + Malonyl-[acyl-carrier protein] <=> 3-Oxododecanoyl-[acp] + CO2 + Acyl-carrier protein (R04963, EC 2.3.1.41). Catalysed by 3-oxoacyl-[acyl-carrier-protein] synthase I: DOM24_11250.
(18) 3-Oxododecanoyl-[acp] <=> (3R)-3-Hydroxydodecanoyl-[acyl-carrier protein]. (3R)-3-Hydroxydodecanoyl-[acyl-carrier protein] + NADP+ <=> 3-Oxododecanoyl-[acp] + NADPH + H+ (R04964, EC 1.1.1.100). Catalysed by 3-oxoacyl-[acyl-carrier protein] reductase: DOM24_03940, DOM24_07800, DOM24_10130, DOM24_11280.
(19) (3R)-3-Hydroxydodecanoyl-[acyl-carrier protein] <=> trans-Dodec-2-enoyl-[acp]. (3R)-3-Hydroxydodecanoyl-[acyl-carrier protein] <=> trans-Dodec-2-enoyl-[acp] + H2O (R04965, EC 4.2.1.59). Catalysed by 3-hydroxyacyl-[acyl-carrier-protein] dehydratase: fabZ.
(20) trans-Dodec-2-enoyl-[acp] <=> Dodecanoyl-[acyl-carrier protein]. Dodecanoyl-[acyl-carrier protein] + NAD+ <=> trans-Dodec-2-enoyl-[acp] + NADH + H+ (R04724, EC 1.3.1.9). Catalysed by enoyl-[acyl-carrier protein] reductase I: DOM24_02275. Alternatively: Dodecanoyl-[acyl-carrier protein] + NADP+ <=> trans-Dodec-2-enoyl-[acp] + NADPH + H+ (R04725, EC 1.3.1.10). Catalysed by enoyl-[acyl-carrier protein] reductase I: DOM24_02275.
(21) Dodecanoyl-[acyl-carrier protein] + Malonyl-[acyl-carrier protein] <=> 3-Oxotetradecanoyl-[acp]. Dodecanoyl-[acyl-carrier protein] + Malonyl-[acyl-carrier protein] <=> 3-Oxotetradecanoyl-[acp] + CO2 + Acyl-carrier protein (R04726, EC 2.3.1.41). Catalysed by 3-oxoacyl-[acyl-carrier-protein] synthase I: DOM24_11250.
(22) 3-Oxotetradecanoyl-[acp] <=> (3R)-3-Hydroxytetradecanoyl-[acyl-carrier protein]. (3R)-3-Hydroxytetradecanoyl-[acyl-carrier protein] + NADP+ <=> 3-Oxotetradecanoyl-[acp] + NADPH + H+ (R04566, EC 1.1.1.100). Catalysed by 3-oxoacyl-[acyl-carrier protein] reductase: DOM24_03940, DOM24_07800, DOM24_10130, DOM24_11280.
(23) (3R)-3-Hydroxytetradecanoyl-[acyl-carrier protein] <=> trans-Tetradec-2-enoyl-[acp]. (3R)-3-Hydroxytetradecanoyl-[acyl-carrier protein] <=> trans-Tetradec-2-enoyl-[acp] + H2O (R04568, EC 4.2.1.59). Catalysed by 3-hydroxyacyl-[acyl-carrier-protein] dehydratase: fabZ.
(24) trans-Tetradec-2-enoyl-[acp] <=> Tetradecanoyl-[acp]. Tetradecanoyl-[acp] + NAD+ <=> trans-Tetradec-2-enoyl-[acp] + NADH + H+ (R04966, EC 1.3.1.9). Catalysed by enoyl-[acyl-carrier protein] reductase I: DOM24_02275. Alternatively: Tetradecanoyl-[acp] + NADP+ <=> trans-Tetradec-2-enoyl-[acp] + NADPH + H+ (R04967, EC 1.3.1.10). Catalysed by enoyl-[acyl-carrier protein] reductase I: DOM24_02275.
(25) Tetradecanoyl-[acp] + Malonyl-[acyl-carrier protein] <=> 3-Oxohexadecanoyl-[acp]. Tetradecanoyl-[acp] + Malonyl-[acyl-carrier protein] <=> 3-Oxohexadecanoyl-[acp] + CO2 + Acyl-carrier protein (R04968, EC 2.3.1.41). Catalysed by 3-oxoacyl-[acyl-carrier-protein] synthase I: DOM24_11250.
(26) 3-Oxohexadecanoyl-[acp] <=> (3R)-3-Hydroxypalmitoyl-[acyl-carrier protein]. (3R)-3-Hydroxypalmitoyl-[acyl-carrier protein] + NADP+ <=> 3-Oxohexadecanoyl-[acp] + NADPH + H+ (R04543, EC 1.1.1.100). Catalysed by 3-oxoacyl-[acyl-carrier protein] reductase: DOM24_03940, DOM24_07800, DOM24_10130, DOM24_11280.
(27) (3R)-3-Hydroxypalmitoyl-[acyl-carrier protein] <=> trans-Hexadec-2-enoyl-[acp]. (3R)-3-Hydroxypalmitoyl-[acyl-carrier protein] <=> trans-Hexadec-2-enoyl-[acp] + H2O (R04544, EC 4.2.1.59). Catalysed by 3-hydroxyacyl-[acyl-carrier-protein] dehydratase: fabZ.
(28) trans-Hexadec-2-enoyl-[acp] <=> Hexadecanoyl-[acp]. Hexadecanoyl-[acp] + NAD+ <=> trans-Hexadec-2-enoyl-[acp] + NADH + H+ (R04969, EC 1.3.1.9). Catalysed by enoyl-[acyl-carrier protein] reductase I: DOM24_02275. Alternatively: Hexadecanoyl-[acp] + NADP+ <=> trans-Hexadec-2-enoyl-[acp] + NADPH + H+ (R04970, EC 1.3.1.10). Catalysed by enoyl-[acyl-carrier protein] reductase I: DOM24_02275.

Reaction sequence 2 (genes listed for only part of it):
(1) Palmitoyl-CoA <=> trans-Hexadec-2-enoyl-CoA. Palmitoyl-CoA + FAD <=> trans-Hexadec-2-enoyl-CoA + FADH2 (R01279, EC 1.3.8.7, 1.3.8.8). Catalysed by acyl-CoA dehydrogenase: DOM24_05865, DOM24_06460; long-chain-acyl-CoA dehydrogenase: DOM24_08875, DOM24_12600.
(2) trans-Hexadec-2-enoyl-CoA <=> (S)-3-Hydroxyhexadecanoyl-CoA. (S)-3-Hydroxyhexadecanoyl-CoA <=> trans-Hexadec-2-enoyl-CoA + H2O (R04738, EC 4.2.1.17). Catalysed by enoyl-CoA hydratase: DOM24_06740, DOM24_14435; 3-hydroxyacyl-CoA dehydrogenase / enoyl-CoA hydratase / 3-hydroxybutyryl-CoA epimerase: DOM24_02800; 3-hydroxyacyl-CoA dehydrogenase / enoyl-CoA hydratase / 3-hydroxybutyryl-CoA epimerase / enoyl-CoA isomerase: DOM24_01095.
(3) (S)-3-Hydroxyhexadecanoyl-CoA <=> 3-Oxopalmitoyl-CoA. (S)-3-Hydroxyhexadecanoyl-CoA + NAD+ <=> 3-Oxopalmitoyl-CoA + NADH + H+ (R04737, EC 1.1.1.35). Catalysed by 3-hydroxyacyl-CoA dehydrogenase / enoyl-CoA hydratase / 3-hydroxybutyryl-CoA epimerase: DOM24_02800; 3-hydroxyacyl-CoA dehydrogenase / enoyl-CoA hydratase / 3-hydroxybutyryl-CoA epimerase / enoyl-CoA isomerase: DOM24_01095.
(4) 3-Oxopalmitoyl-CoA <=> Tetradecanoyl-CoA + Acetyl-CoA. Tetradecanoyl-CoA + Acetyl-CoA <=> CoA + 3-Oxopalmitoyl-CoA (R03991, EC 2.3.1.16). Catalysed by acetyl-CoA acyltransferase: DOM24_01090.
(5) Tetradecanoyl-CoA <=> trans-Tetradec-2-enoyl-CoA. Tetradecanoyl-CoA + FAD <=> trans-Tetradec-2-enoyl-CoA + FADH2 (R03990, EC 1.3.8.7, 1.3.8.8). Catalysed by acyl-CoA dehydrogenase: DOM24_05865, DOM24_06460; long-chain-acyl-CoA dehydrogenase: DOM24_08875, DOM24_12600.
(6) trans-Tetradec-2-enoyl-CoA <=> (S)-3-Hydroxytetradecanoyl-CoA. (S)-3-Hydroxytetradecanoyl-CoA <=> trans-Tetradec-2-enoyl-CoA + H2O (R04740, EC 4.2.1.17). Catalysed by enoyl-CoA hydratase: DOM24_06740, DOM24_14435; 3-hydroxyacyl-CoA dehydrogenase / enoyl-CoA hydratase / 3-hydroxybutyryl-CoA epimerase: DOM24_02800; 3-hydroxyacyl-CoA dehydrogenase / enoyl-CoA hydratase / 3-hydroxybutyryl-CoA epimerase / enoyl-CoA isomerase: DOM24_01095.
(7) (S)-3-Hydroxytetradecanoyl-CoA <=> 3-Oxotetradecanoyl-CoA. (S)-3-Hydroxytetradecanoyl-CoA + NAD+ <=> 3-Oxotetradecanoyl-CoA + NADH (R04739, EC 1.1.1.35). Catalysed by 3-hydroxyacyl-CoA dehydrogenase / enoyl-CoA hydratase / 3-hydroxybutyryl-CoA epimerase: DOM24_02800; 3-hydroxyacyl-CoA dehydrogenase / enoyl-CoA hydratase / 3-hydroxybutyryl-CoA epimerase / enoyl-CoA isomerase: DOM24_01095.
(8) 3-Oxotetradecanoyl-CoA <=> Lauroyl-CoA + Acetyl-CoA. Lauroyl-CoA + Acetyl-CoA <=> CoA + 3-Oxotetradecanoyl-CoA (R03858, EC 2.3.1.16). Catalysed by acetyl-CoA acyltransferase: DOM24_01090.
(9) Lauroyl-CoA <=> 2-trans-Dodecenoyl-CoA. Lauroyl-CoA + FAD <=> 2-trans-Dodecenoyl-CoA + FADH2 (R03857, EC 1.3.8.7, 1.3.8.8). Catalysed by acyl-CoA dehydrogenase: DOM24_05865, DOM24_06460; long-chain-acyl-CoA dehydrogenase: DOM24_08875, DOM24_12600.
(10) 2-trans-Dodecenoyl-CoA <=> (S)-3-Hydroxydodecanoyl-CoA. (S)-3-Hydroxydodecanoyl-CoA <=> 2-trans-Dodecenoyl-CoA + H2O (R04170, EC 4.2.1.17). Catalysed by enoyl-CoA hydratase: DOM24_06740, DOM24_14435; 3-hydroxyacyl-CoA dehydrogenase / enoyl-CoA hydratase / 3-hydroxybutyryl-CoA epimerase: DOM24_02800; 3-hydroxyacyl-CoA dehydrogenase / enoyl-CoA hydratase / 3-hydroxybutyryl-CoA epimerase / enoyl-CoA isomerase: DOM24_01095.
(11) (S)-3-Hydroxydodecanoyl-CoA <=> 3-Oxododecanoyl-CoA. (S)-3-Hydroxydodecanoyl-CoA + NAD+ <=> 3-Oxododecanoyl-CoA + NADH + H+ (R04741, EC 1.1.1.35). Catalysed by 3-hydroxyacyl-CoA dehydrogenase / enoyl-CoA hydratase / 3-hydroxybutyryl-CoA epimerase: DOM24_02800; 3-hydroxyacyl-CoA dehydrogenase / enoyl-CoA hydratase / 3-hydroxybutyryl-CoA epimerase / enoyl-CoA isomerase: DOM24_01095.
(12) 3-Oxododecanoyl-CoA <=> Decanoyl-CoA + Acetyl-CoA. Decanoyl-CoA + Acetyl-CoA <=> CoA + 3-Oxododecanoyl-CoA (R04742, EC 2.3.1.16). Catalysed by acetyl-CoA acyltransferase: DOM24_01090.
(13) Decanoyl-CoA <=> trans-Dec-2-enoyl-CoA. Decanoyl-CoA + FAD <=> trans-Dec-2-enoyl-CoA + FADH2 (R04754, EC 1.3.8.7, 1.3.8.8). Catalysed by acyl-CoA dehydrogenase: DOM24_05865, DOM24_06460; long-chain-acyl-CoA dehydrogenase: DOM24_08875, DOM24_12600.
(14) trans-Dec-2-enoyl-CoA <=> (S)-Hydroxydecanoyl-CoA. (S)-Hydroxydecanoyl-CoA <=> trans-Dec-2-enoyl-CoA + H2O (R04744, EC 4.2.1.17). Catalysed by enoyl-CoA hydratase: DOM24_06740, DOM24_14435; 3-hydroxyacyl-CoA dehydrogenase / enoyl-CoA hydratase / 3-hydroxybutyryl-CoA epimerase: DOM24_02800; 3-hydroxyacyl-CoA dehydrogenase / enoyl-CoA hydratase / 3-hydroxybutyryl-CoA epimerase / enoyl-CoA isomerase: DOM24_01095.
(15) (S)-Hydroxydecanoyl-CoA <=> 3-Oxodecanoyl-CoA. Reaction R04743.
(16) 3-Oxodecanoyl-CoA <=> Octanoyl-CoA + Acetyl-CoA. Octanoyl-CoA + Acetyl-CoA <=> CoA + 3-Oxodecanoyl-CoA (R03778, EC 2.3.1.16). Catalysed by acetyl-CoA acyltransferase: DOM24_01090.
(17) Octanoyl-CoA <=> trans-Oct-2-enoyl-CoA. Octanoyl-CoA + FAD <=> trans-Oct-2-enoyl-CoA + FADH2 (R03777, EC 1.3.8.7, 1.3.8.8). Catalysed by acyl-CoA dehydrogenase: DOM24_05865, DOM24_06460; long-chain-acyl-CoA dehydrogenase: DOM24_08875, DOM24_12600.
(18) trans-Oct-2-enoyl-CoA <=> (S)-3-Hydroxyoctanoyl-CoA. (S)-3-Hydroxyoctanoyl-CoA <=> trans-Oct-2-enoyl-CoA + H2O (R04746, EC 4.2.1.17). Catalysed by enoyl-CoA hydratase: DOM24_06740, DOM24_14435; 3-hydroxyacyl-CoA dehydrogenase / enoyl-CoA hydratase / 3-hydroxybutyryl-CoA epimerase: DOM24_02800; 3-hydroxyacyl-CoA dehydrogenase / enoyl-CoA hydratase / 3-hydroxybutyryl-CoA epimerase / enoyl-CoA isomerase: DOM24_01095.
(19) (S)-3-Hydroxyoctanoyl-CoA <=> 3-Oxooctanoyl-CoA. (S)-3-Hydroxyoctanoyl-CoA + NAD+ <=> 3-Oxooctanoyl-CoA + NADH + H+ (R04745, EC 1.1.1.35). Catalysed by 3-hydroxyacyl-CoA dehydrogenase / enoyl-CoA hydratase / 3-hydroxybutyryl-CoA epimerase: DOM24_02800; 3-hydroxyacyl-CoA dehydrogenase / enoyl-CoA hydratase / 3-hydroxybutyryl-CoA epimerase / enoyl-CoA isomerase: DOM24_01095.
(20) 3-Oxooctanoyl-CoA <=> Hexanoyl-CoA + Acetyl-CoA. Hexanoyl-CoA + Acetyl-CoA <=> CoA + 3-Oxooctanoyl-CoA (R04747, EC 2.3.1.16). Catalysed by acetyl-CoA acyltransferase: DOM24_01090.
(21) Hexanoyl-CoA <=> trans-Hex-2-enoyl-CoA. Hexanoyl-CoA + FAD <=> trans-Hex-2-enoyl-CoA + FADH2 (R04751, EC 1.3.8.1, 1.3.8.7, 1.3.8.8). Catalysed by butyryl-CoA dehydrogenase: DOM24_06745; acyl-CoA dehydrogenase: DOM24_05865, DOM24_06460; long-chain-acyl-CoA dehydrogenase: DOM24_08875, DOM24_12600.
(22) trans-Hex-2-enoyl-CoA <=> (S)-Hydroxyhexanoyl-CoA. (S)-Hydroxyhexanoyl-CoA <=> trans-Hex-2-enoyl-CoA + H2O (R04749, EC 4.2.1.17). Catalysed by enoyl-CoA hydratase: DOM24_06740, DOM24_14435; 3-hydroxyacyl-CoA dehydrogenase / enoyl-CoA hydratase / 3-hydroxybutyryl-CoA epimerase: DOM24_02800; 3-hydroxyacyl-CoA dehydrogenase / enoyl-CoA hydratase / 3-hydroxybutyryl-CoA epimerase / enoyl-CoA isomerase: DOM24_01095.
(23) (S)-Hydroxyhexanoyl-CoA <=> 3-Oxohexanoyl-CoA. (S)-Hydroxyhexanoyl-CoA + NAD+ <=> 3-Oxohexanoyl-CoA + NADH + H+ (R04748, EC 1.1.1.35). Catalysed by 3-hydroxyacyl-CoA dehydrogenase / enoyl-CoA hydratase / 3-hydroxybutyryl-CoA epimerase: DOM24_02800; 3-hydroxyacyl-CoA dehydrogenase / enoyl-CoA hydratase / 3-hydroxybutyryl-CoA epimerase / enoyl-CoA isomerase: DOM24_01095.
(24) 3-Oxohexanoyl-CoA <=> Butanoyl-CoA + Acetyl-CoA. Acetyl-CoA + Butanoyl-CoA <=> CoA + 3-Oxohexanoyl-CoA (R01177, EC 2.3.1.16, 2.3.1.9). Catalysed by acetyl-CoA C-acetyltransferase: DOM24_02805, DOM24_07805, DOM24_10470, DOM24_11560; acetyl-CoA acyltransferase: DOM24_01090.
(25) Butanoyl-CoA <=> Crotonoyl-CoA. Butanoyl-CoA + FAD <=> FADH2 + Crotonoyl-CoA (R01175, EC 1.3.8.1, 1.3.8.7). Catalysed by butyryl-CoA dehydrogenase: DOM24_06745; acyl-CoA dehydrogenase: DOM24_05865, DOM24_06460.
(26) Crotonoyl-CoA <=> (S)-3-Hydroxybutanoyl-CoA. (S)-3-Hydroxybutanoyl-CoA <=> Crotonoyl-CoA + H2O (R03026, EC 4.2.1.17). Catalysed by enoyl-CoA hydratase: DOM24_06740, DOM24_14435; 3-hydroxyacyl-CoA dehydrogenase / enoyl-CoA hydratase / 3-hydroxybutyryl-CoA epimerase: DOM24_02800; 3-hydroxyacyl-CoA dehydrogenase / enoyl-CoA hydratase / 3-hydroxybutyryl-CoA epimerase / enoyl-CoA isomerase: DOM24_01095.
(27) (S)-3-Hydroxybutanoyl-CoA <=> Acetoacetyl-CoA. (S)-3-Hydroxybutanoyl-CoA + NAD+ <=> Acetoacetyl-CoA + NADH + H+ (R01975, EC 1.1.1.35). Catalysed by 3-hydroxyacyl-CoA dehydrogenase / enoyl-CoA hydratase / 3-hydroxybutyryl-CoA epimerase: DOM24_02800; 3-hydroxyacyl-CoA dehydrogenase / enoyl-CoA hydratase / 3-hydroxybutyryl-CoA epimerase / enoyl-CoA isomerase: DOM24_01095.
(28) Acetoacetyl-CoA <=> Acetyl-CoA. 2 Acetyl-CoA <=> CoA + Acetoacetyl-CoA (R00238, EC 2.3.1.16, 2.3.1.9). Catalysed by acetyl-CoA C-acetyltransferase: DOM24_02805, DOM24_07805, DOM24_10470, DOM24_11560; acetyl-CoA acyltransferase: DOM24_01090.

Reaction sequence 3:
(1) Acetyl-CoA + Oxaloacetate <=> Citrate. Citrate + CoA <=> Acetyl-CoA + H2O + Oxaloacetate (R00351, EC 2.3.3.1, 2.3.3.5). Catalysed by citrate synthase: gltA (DOM24_03465); 2-methylcitrate synthase: DOM24_05645.
(2) Citrate <=> Isocitrate. Citrate <=> cis-Aconitate + H2O (R01325, EC 4.2.1.3). Catalysed by aconitate hydratase: acnA (DOM24_02355); aconitate hydratase 2 / 2-methylisocitrate dehydratase: DOM24_05150. Then: Isocitrate <=> cis-Aconitate + H2O (R01900, EC 4.2.1.3). Catalysed by aconitate hydratase: acnA; aconitate hydratase 2 / 2-methylisocitrate dehydratase: DOM24_05150. Alternatively: Citrate <=> Isocitrate (R01324, EC 4.2.1.3). Catalysed by aconitate hydratase: acnA; aconitate hydratase 2 / 2-methylisocitrate dehydratase: DOM24_05150.
(3) Isocitrate <=> 2-Oxoglutarate. Isocitrate + NADP+ <=> Oxalosuccinate + NADPH + H+ (R01899, EC 1.1.1.42). Catalysed by isocitrate dehydrogenase: DOM24_04230, DOM24_04245. Then: Oxalosuccinate <=> 2-Oxoglutarate + CO2 (R00268, EC 1.1.1.42). Catalysed by isocitrate dehydrogenase: DOM24_04230, DOM24_04245. Alternatively: Isocitrate + NADP+ <=> 2-Oxoglutarate + CO2 + NADPH + H+ (R00267, EC 1.1.1.42). Catalysed by isocitrate dehydrogenase: DOM24_04230, DOM24_04245.
(4) 2-Oxoglutarate + Enzyme N6-(lipoyl)lysine => [Dihydrolipoyllysine-residue succinyltransferase] S-succinyldihydrolipoyllysine. 2-Oxoglutarate + Thiamin diphosphate <=> 3-Carboxy-1-hydroxypropyl-ThPP + CO2 (R00621, EC 1.2.4.2). Catalysed by 2-oxoglutarate dehydrogenase E1 component: DOM24_03490. Then: 3-Carboxy-1-hydroxypropyl-ThPP + Enzyme N6-(lipoyl)lysine <=> [Dihydrolipoyllysine-residue succinyltransferase] S-succinyldihydrolipoyllysine + Thiamin diphosphate (R03316, EC 1.2.4.2). Catalysed by 2-oxoglutarate dehydrogenase E1 component: DOM24_03490. Alternatively: 2-Oxoglutarate + Enzyme N6-(lipoyl)lysine <=> [Dihydrolipoyllysine-residue succinyltransferase] S-succinyldihydrolipoyllysine + CO2 (R01700, EC 1.2.4.2). Catalysed by 2-oxoglutarate dehydrogenase E1 component: DOM24_03490.
(5) [Dihydrolipoyllysine-residue succinyltransferase] S-succinyldihydrolipoyllysine => Succinyl-CoA + Enzyme N6-(dihydrolipoyl)lysine. Succinyl-CoA + Enzyme N6-(dihydrolipoyl)lysine <=> CoA + [Dihydrolipoyllysine-residue succinyltransferase] S-succinyldihydrolipoyllysine (R02570, EC 2.3.1.61). Catalysed by 2-oxoglutarate dehydrogenase E2 component (dihydrolipoamide succinyltransferase): DOM24_03495.
(6) Enzyme N6-(dihydrolipoyl)lysine <=> Enzyme N6-(lipoyl)lysine. Enzyme N6-(dihydrolipoyl)lysine + NAD+ <=> Enzyme N6-(lipoyl)lysine + NADH + H+ (R07618, EC 1.8.1.4). Catalysed by dihydrolipoyl dehydrogenase: lpdA (DOM24_03500), lpdA (DOM24_05470), DOM24_12390.
(7) Succinyl-CoA <=> Succinate. ATP + Succinate + CoA <=> ADP + Orthophosphate + Succinyl-CoA (R00405, EC 6.2.1.5). Catalysed by succinyl-CoA synthetase alpha subunit: DOM24_03510; succinyl-CoA synthetase beta subunit: DOM24_03505. Alternatively: Succinyl-CoA + Acetate <=> Acetyl-CoA + Succinate (R10343, EC 2.8.3.18). Catalysed by succinyl-CoA:acetate CoA-transferase: DOM24_13365.
(8) Succinate <=> Fumarate. Quinone + Succinate <=> Hydroquinone + Fumarate (R02164, EC 1.3.5.1). Catalysed by succinate dehydrogenase flavoprotein subunit: DOM24_03480; succinate dehydrogenase iron-sulfur subunit: sdhB (DOM24_03485); succinate dehydrogenase cytochrome b subunit: sdhC (DOM24_03470); succinate dehydrogenase membrane anchor subunit: sdhD (DOM24_03475).
(9) Fumarate <=> (S)-Malate. (S)-Malate <=> Fumarate + H2O (R01082, EC 4.2.1.2). Catalysed by fumarate hydratase, class I: DOM24_02025; fumarate hydratase, class II: fumC (DOM24_06375).
(10) (S)-Malate <=> Oxaloacetate. (S)-Malate + NAD+ <=> Oxaloacetate + NADH + H+ (R00342, EC 1.1.1.37). Catalysed by malate dehydrogenase: DOM24_12455.

Reaction sequence 4:
(1) 5-Phospho-alpha-D-ribose 1-diphosphate + L-Glutamine <=> 5-Phosphoribosylamine. 5-Phosphoribosylamine + Diphosphate + L-Glutamate <=> L-Glutamine + 5-Phospho-alpha-D-ribose 1-diphosphate + H2O (R01072, EC 2.4.2.14). Catalysed by amidophosphoribosyltransferase: DOM24_04800.
(2) 5-Phosphoribosylamine <=> 5'-Phosphoribosylglycinamide. ATP + 5-Phosphoribosylamine + Glycine <=> ADP + Orthophosphate + 5'-Phosphoribosylglycinamide (R04144, EC 6.3.4.13). Catalysed by phosphoribosylamine---glycine ligase: DOM24_04890.
(3) 5'-Phosphoribosylglycinamide <=> 5'-Phosphoribosyl-N-formylglycinamide. 10-Formyltetrahydrofolate + 5'-Phosphoribosylglycinamide <=> Tetrahydrofolate + 5'-Phosphoribosyl-N-formylglycinamide (R04325, EC 2.1.2.2). Catalysed by phosphoribosylglycinamide formyltransferase 1: DOM24_09590. Alternatively: Formate + ATP + 5'-Phosphoribosylglycinamide <=> ADP + Orthophosphate + 5'-Phosphoribosyl-N-formylglycinamide (R06974, EC 6.3.1.21). Catalysed by phosphoribosylglycinamide formyltransferase 2: DOM24_08075.
(4) 5'-Phosphoribosyl-N-formylglycinamide <=> 2-(Formamido)-N1-(5'-phosphoribosyl)acetamidine. ATP + 5'-Phosphoribosyl-N-formylglycinamide + L-Glutamine + H2O <=> ADP + Orthophosphate + 2-(Formamido)-N1-(5'-phosphoribosyl)acetamidine + L-Glutamate (R04463, EC 6.3.5.3). Catalysed by phosphoribosylformylglycinamidine synthase: DOM24_09465.
(5) 2-(Formamido)-N1-(5'-phosphoribosyl)acetamidine <=> Aminoimidazole ribotide. ATP + 2-(Formamido)-N1-(5'-phosphoribosyl)acetamidine <=> ADP + Orthophosphate + Aminoimidazole ribotide (R04208, EC 6.3.3.1). Catalysed by phosphoribosylformylglycinamidine cyclo-ligase: DOM24_09585.
(6) Aminoimidazole ribotide <=> 5-Carboxyamino-1-(5-phospho-D-ribosyl)imidazole. ATP + Aminoimidazole ribotide + HCO3- <=> ADP + Orthophosphate + 5-Carboxyamino-1-(5-phospho-D-ribosyl)imidazole (R07404, EC 6.3.4.18). Catalysed by 5-(carboxyamino)imidazole ribonucleotide synthase: DOM24_14395.
(7) 5-Carboxyamino-1-(5-phospho-D-ribosyl)imidazole <=> 1-(5-Phospho-D-ribosyl)-5-amino-4-imidazolecarboxylate (R07405, EC 5.4.99.18). Catalysed by 5-(carboxyamino)imidazole ribonucleotide mutase: purE (DOM24_14400).
(8) 1-(5-Phospho-D-ribosyl)-5-amino-4-imidazolecarboxylate <=> 1-(5'-Phosphoribosyl)-5-amino-4-(N-succinocarboxamide)-imidazole. ATP + 1-(5-Phospho-D-ribosyl)-5-amino-4-imidazolecarboxylate + L-Aspartate <=> ADP + Orthophosphate + 1-(5'-Phosphoribosyl)-5-amino-4-(N-succinocarboxamide)-imidazole (R04591, EC 6.3.2.6). Catalysed by phosphoribosylaminoimidazole-succinocarboxamide synthase: DOM24_14065.
(9) 1-(5'-Phosphoribosyl)-5-amino-4-(N-succinocarboxamide)-imidazole <=> 1-(5'-Phosphoribosyl)-5-amino-4-imidazolecarboxamide. 1-(5'-Phosphoribosyl)-5-amino-4-(N-succinocarboxamide)-imidazole <=> Fumarate + 1-(5'-Phosphoribosyl)-5-amino-4-imidazolecarboxamide (R04559, EC 4.3.2.2). Catalysed by adenylosuccinate lyase: DOM24_04415.
(10) 1-(5'-Phosphoribosyl)-5-amino-4-imidazolecarboxamide <=> 1-(5'-Phosphoribosyl)-5-formamido-4-imidazolecarboxamide. 10-Formyltetrahydrofolate + 1-(5'-Phosphoribosyl)-5-amino-4-imidazolecarboxamide <=> Tetrahydrofolate + 1-(5'-Phosphoribosyl)-5-formamido-4-imidazolecarboxamide (R04560, EC 2.1.2.3). Catalysed by phosphoribosylaminoimidazolecarboxamide formyltransferase / IMP cyclohydrolase: purH (DOM24_04895).
(11) 1-(5'-Phosphoribosyl)-5-formamido-4-imidazolecarboxamide <=> IMP. IMP + H2O <=> 1-(5'-Phosphoribosyl)-5-formamido-4-imidazolecarboxamide (R01127, EC 3.5.4.10). Catalysed by phosphoribosylaminoimidazolecarboxamide formyltransferase / IMP cyclohydrolase: purH.

Reaction sequence 5:
(1) Pyruvate <=> (S)-2-Acetolactate. (S)-2-Acetolactate + CO2 <=> 2 Pyruvate (R00226, EC 2.2.1.6). Catalysed by acetolactate synthase I/II/III large subunit: DOM24_02315, DOM24_08165; acetolactate synthase I/III small subunit: DOM24_02320.
(2) (S)-2-Acetolactate <=> 3-Hydroxy-3-methyl-2-oxobutanoic acid (R05071, EC 1.1.1.86). Catalysed by ketol-acid reductoisomerase: DOM24_02325.
(3) 3-Hydroxy-3-methyl-2-oxobutanoic acid => (R)-2,3-Dihydroxy-3-methylbutanoate. (R)-2,3-Dihydroxy-3-methylbutanoate + NADP+ <=> 3-Hydroxy-3-methyl-2-oxobutanoic acid + NADPH + H+ (R04440, EC 1.1.1.86). Catalysed by ketol-acid reductoisomerase: DOM24_02325.
  Alternative to steps 2-3: (S)-2-Acetolactate => (R)-2,3-Dihydroxy-3-methylbutanoate. (R)-2,3-Dihydroxy-3-methylbutanoate + NADP+ <=> (S)-2-Acetolactate + NADPH + H+ (R04439, EC 1.1.1.86). Catalysed by ketol-acid reductoisomerase: DOM24_02325.
(4) (R)-2,3-Dihydroxy-3-methylbutanoate <=> 3-Methyl-2-oxobutanoic acid. (R)-2,3-Dihydroxy-3-methylbutanoate <=> 3-Methyl-2-oxobutanoic acid + H2O (R04441, EC 4.2.1.9). Catalysed by dihydroxy-acid dehydratase: ilvD (DOM24_14240).
(5) 3-Methyl-2-oxobutanoic acid <=> L-Valine. L-Valine + 2-Oxoglutarate <=> 3-Methyl-2-oxobutanoic acid + L-Glutamate (R01214, EC 2.6.1.42). Catalysed by branched-chain amino acid aminotransferase: DOM24_02190.
(6) New starting compound: 2-Oxobutanoate <=> (S)-2-Aceto-2-hydroxybutanoate. Pyruvate + 2-Oxobutanoate <=> (S)-2-Aceto-2-hydroxybutanoate + CO2 (R08648, EC 2.2.1.6). Catalysed by acetolactate synthase I/II/III large subunit: DOM24_02315, DOM24_08165; acetolactate synthase I/III small subunit: DOM24_02320.
(7) (S)-2-Aceto-2-hydroxybutanoate <=> (R)-3-Hydroxy-3-methyl-2-oxopentanoate (R05069, EC 1.1.1.86). Catalysed by ketol-acid reductoisomerase: DOM24_02325.
(8) (R)-3-Hydroxy-3-methyl-2-oxopentanoate => (R)-2,3-Dihydroxy-3-methylpentanoate. (R)-2,3-Dihydroxy-3-methylpentanoate + NADP+ <=> (R)-3-Hydroxy-3-methyl-2-oxopentanoate + NADPH + H+ (R05068, EC 1.1.1.86). Catalysed by ketol-acid reductoisomerase: DOM24_02325.
(9) (R)-2,3-Dihydroxy-3-methylpentanoate <=> (S)-3-Methyl-2-oxopentanoic acid. (R)-2,3-Dihydroxy-3-methylpentanoate <=> (S)-3-Methyl-2-oxopentanoic acid + H2O (R05070, EC 4.2.1.9). Catalysed by dihydroxy-acid dehydratase: ilvD.
(10) (S)-3-Methyl-2-oxopentanoic acid <=> L-Isoleucine. L-Isoleucine + 2-Oxoglutarate <=> (S)-3-Methyl-2-oxopentanoic acid + L-Glutamate (R02199, EC 2.6.1.42). Catalysed by branched-chain amino acid aminotransferase: DOM24_02190.

Reaction sequence 6:
(1) L-Aspartate <=> 4-Phospho-L-aspartate. ATP + L-Aspartate <=> ADP + 4-Phospho-L-aspartate (R00480, EC 2.7.2.4). Catalysed by aspartate kinase: DOM24_04615.
(2) 4-Phospho-L-aspartate <=> L-Aspartate 4-semialdehyde. L-Aspartate 4-semialdehyde + Orthophosphate + NADP+ <=> 4-Phospho-L-aspartate + NADPH + H+ (R02291, EC 1.2.1.11). Catalysed by aspartate-semialdehyde dehydrogenase: asd (DOM24_01750).
(3) L-Aspartate 4-semialdehyde <=> (2S,4S)-4-Hydroxy-2,3,4,5-tetrahydrodipicolinate. L-Aspartate 4-semialdehyde + Pyruvate <=> (2S,4S)-4-Hydroxy-2,3,4,5-tetrahydrodipicolinate + H2O (R10147, EC 4.3.3.7). Catalysed by 4-hydroxy-tetrahydrodipicolinate synthase: DOM24_14055.
(4) (2S,4S)-4-Hydroxy-2,3,4,5-tetrahydrodipicolinate <=> 2,3,4,5-Tetrahydrodipicolinate. 2,3,4,5-Tetrahydrodipicolinate + NAD+ + H2O <=> (2S,4S)-4-Hydroxy-2,3,4,5-tetrahydrodipicolinate + NADH + H+ (R04198, EC 1.17.1.8). Catalysed by 4-hydroxy-tetrahydrodipicolinate reductase: DOM24_14175. Alternatively: 2,3,4,5-Tetrahydrodipicolinate + NADP+ + H2O <=> (2S,4S)-4-Hydroxy-2,3,4,5-tetrahydrodipicolinate + NADPH + H+ (R04199, EC 1.17.1.8). Catalysed by 4-hydroxy-tetrahydrodipicolinate reductase: DOM24_14175.
(5) 2,3,4,5-Tetrahydrodipicolinate <=> N-Succinyl-2-L-amino-6-oxoheptanedioate. Succinyl-CoA + 2,3,4,5-Tetrahydrodipicolinate + H2O <=> CoA + N-Succinyl-2-L-amino-6-oxoheptanedioate (R04365, EC 2.3.1.117). Catalysed by 2,3,4,5-tetrahydropyridine-2,6-dicarboxylate N-succinyltransferase: dapD (DOM24_09415).
(6) N-Succinyl-2-L-amino-6-oxoheptanedioate <=> N-Succinyl-LL-2,6-diaminoheptanedioate. N-Succinyl-LL-2,6-diaminoheptanedioate + 2-Oxoglutarate <=> N-Succinyl-2-L-amino-6-oxoheptanedioate + L-Glutamate (R04475, EC 2.6.1.17). Catalysed by acetylornithine/N-succinyldiaminopimelate aminotransferase: DOM24_04470; N-succinyldiaminopimelate aminotransferase: dapC (DOM24_08085).
(7) N-Succinyl-LL-2,6-diaminoheptanedioate <=> LL-2,6-Diaminoheptanedioate. N-Succinyl-LL-2,6-diaminoheptanedioate + H2O <=> Succinate + LL-2,6-Diaminoheptanedioate (R02734, EC 3.5.1.18). Catalysed by succinyl-diaminopimelate desuccinylase: DOM24_11620.

The pathway described above: Metabolic pathways - Acinetobacter radioresistens
KEGG pathway arj01100
Class: Pathway map
